Ascorbate and aldarate metabolism in Serratia sp FGI94
Subsystem of AGORA2 Serratia sp FGI94, a genome-scale metabolic model of Serratia sp FGI94, version 2.01. It holds 5 reactions and 3 genes.

1. galactarate dehydratase, EC 4.2.1.42
   D-Galactarate → 5-Dehydro-4-deoxy-D-glucarate + H2O  (cytosol)
   Genes: Serratia_sp_FGI94__.RAST.CDS.725

2. 5-dehydro-4-deoxyglucarate aldolase, EC 4.1.2.20
   5-Dehydro-4-deoxy-D-glucarate → 2-Hydroxy-3-oxopropanoate + Pyruvate  (cytosol)
   Genes: Serratia_sp_FGI94__.RAST.CDS.729

3. 2-dehydro-3-deoxyglucarate aldolase (EC 4.1.2.20)
   2-Hydroxy-3-oxopropanoate + Pyruvate ⇌ 2-Dehydro-3-deoxy-D-glucarate  (cytosol)
   Genes: Serratia_sp_FGI94__.RAST.CDS.729

4. glucarate dehydratase, EC 4.2.1.40
   D-glucarate(2-) → 5-Dehydro-4-deoxy-D-glucarate + H2O  (cytosol)
   Genes: Serratia_sp_FGI94__.RAST.CDS.728

5. D-glucarate hydro-lyase, EC 4.2.1.40
   D-glucarate(2-) → 2-Dehydro-3-deoxy-D-glucarate + H2O  (cytosol)
   Genes: Serratia_sp_FGI94__.RAST.CDS.728

Genes: Serratia_sp_FGI94__.RAST.CDS.729, Serratia_sp_FGI94__.RAST.CDS.725, Serratia_sp_FGI94__.RAST.CDS.728